One subsystem of AGORA 1.03 Corynebacterium amycolatum SK46, a genome-scale metabolic model of Corynebacterium amycolatum SK46: 18 reactions and 5 genes.

1. Hydrolysis of L-alanyl-L-aspartate
   L-alanyl-L-aspartate + H2O <-> L-alanine + L-aspartate(1-)  (cytosol)
   Genes: (g.2252.peg.1305 or g.2252.peg.400) or g.2252.peg.232 or g.2252.peg.301 or g.2252.peg.452

2. Hydrolysis of L-alanyl-L-glutamine
   L-alanyl-L-glutamine + H2O <-> L-alanine + L-glutamine  (cytosol)
   Genes: (g.2252.peg.400 or g.2252.peg.1305) or g.2252.peg.232 or g.2252.peg.301 or g.2252.peg.452

3. Hydrolysis of L-alanyl-L-glutamate
   L-alanyl-L-glutamate + H2O <-> L-alanine + L-glutamate(1-)  (cytosol)
   Genes: (g.2252.peg.400 or g.2252.peg.1305) or g.2252.peg.232 or g.2252.peg.301 or g.2252.peg.452

4. Hydrolysis of L-alanylglycine
   L-alanylglycine + H2O <-> L-alanine + Glycine  (cytosol)
   Genes: (g.2252.peg.1305 or g.2252.peg.400) or g.2252.peg.232 or g.2252.peg.301 or g.2252.peg.452

5. Hydrolysis of L-alanyl-L-histidine
   L-alanyl-L-histidine + H2O <-> L-alanine + L-histidine  (cytosol)
   Genes: (g.2252.peg.1305 or g.2252.peg.400) or g.2252.peg.232 or g.2252.peg.301 or g.2252.peg.452

6. Hydrolysis of L-alanyl-L-leucine
   L-alanyl-L-leucine + H2O <-> L-alanine + L-leucine  (cytosol)
   Genes: (g.2252.peg.1305 or g.2252.peg.400) or g.2252.peg.232 or g.2252.peg.301 or g.2252.peg.452

7. Hydrolysis of L-alanyl-L-threonine
   L-alanyl-L-threonine + H2O <-> L-alanine + L-threonine  (cytosol)
   Genes: (g.2252.peg.400 or g.2252.peg.1305) or g.2252.peg.232 or g.2252.peg.301 or g.2252.peg.452

8. Hydrolysis of L-methionyl-L-alanine
   H2O + L-methionyl-L-alanine <-> L-alanine + L-methionine  (cytosol)
   Genes: (g.2252.peg.400 or g.2252.peg.1305) or g.2252.peg.232 or g.2252.peg.301 or g.2252.peg.452

9. Hydrolysis of Glycyl-L-methionine
   Glycyl-L-methionine + H2O <-> Glycine + L-methionine  (cytosol)
   Genes: (g.2252.peg.1305 or g.2252.peg.400) or g.2252.peg.232 or g.2252.peg.301 or g.2252.peg.452

10. Hydrolysis of Glycyl-L-asparagine
   Glycyl-L-asparagine + H2O <-> L-asparagine + Glycine  (cytosol)
   Genes: (g.2252.peg.1305 or g.2252.peg.400) or g.2252.peg.232 or g.2252.peg.301 or g.2252.peg.452

11. Hydrolysis of Glycyl-L-aspartate
   Glycyl-L-aspartate + H2O <-> L-aspartate(1-) + Glycine  (cytosol)
   Genes: (g.2252.peg.1305 or g.2252.peg.400) or g.2252.peg.232 or g.2252.peg.301 or g.2252.peg.452

12. Hydrolysis of Glycyl-L-glutamine
   Glycyl-L-glutamine + H2O <-> L-glutamine + Glycine  (cytosol)
   Genes: (g.2252.peg.400 or g.2252.peg.1305) or g.2252.peg.232 or g.2252.peg.301 or g.2252.peg.452

13. Hydrolysis of Glycyl-L-glutamate
   Glycyl-L-glutamate + H2O <-> L-glutamate(1-) + Glycine  (cytosol)
   Genes: (g.2252.peg.400 or g.2252.peg.1305) or g.2252.peg.232 or g.2252.peg.301 or g.2252.peg.452

14. Hydrolysis of Glycylleucine, EC 3.4.11.2
   Glycylleucine + H2O <-> Glycine + L-leucine  (cytosol)
   Genes: (g.2252.peg.400 or g.2252.peg.1305) or g.2252.peg.232 or g.2252.peg.301 or g.2252.peg.452

15. Hydrolysis of Glycylphenylalanine, EC 3.4.11.2, 3.4.13
   Glycylphenylalanine + H2O <-> Glycine + L-phenylalanine  (cytosol)
   Genes: (g.2252.peg.400 or g.2252.peg.1305) or g.2252.peg.232 or g.2252.peg.301 or g.2252.peg.452

16. Hydrolysis of Prolylglycine, EC 3.4.13.18
   Glycylproline + H2O <-> Glycine + L-proline  (cytosol)
   Genes: (g.2252.peg.1305 or g.2252.peg.400) or g.2252.peg.232 or g.2252.peg.301 or g.2252.peg.452

17. Hydrolysis of Glycyl-L-tyrosine
   Glycyl-L-tyrosine + H2O <-> Glycine + L-tyrosine  (cytosol)
   Genes: (g.2252.peg.1305 or g.2252.peg.400) or g.2252.peg.232 or g.2252.peg.301 or g.2252.peg.452

18. Gly-Cys aminopeptidase
   Gly-Cys + H2O -> L-cysteine + Glycine  (cytosol)
   Genes: (g.2252.peg.1305 or g.2252.peg.400) or g.2252.peg.232 or g.2252.peg.301 or g.2252.peg.452

Subsystem: Peptide metabolism